Cardiolipin Biosynthesis CL(i-12:0/18:2(9Z,11Z)/i-19:0/a-15:0)[rac] (SMP0353663)

Organism: Homo sapiens
Category: Metabolite Pathway / Metabolic

Reactions among these elements:
1. Dihydroxyacetone phosphate + NADH => Glycerol 3-phosphate + NAD; enzyme: Glycerol-3-phosphate dehydrogenase [NAD(+)], cytoplasmic (GPD1)
2. Isododecanoyl-CoA + Glycerol 3-phosphate => Coenzyme A + LysoPA(i-12:0/0:0); enzyme: Glycerol-3-phosphate acyltransferase (GPAM)
3. LysoPA(i-12:0/0:0) + (9Z,11Z)-Octadecadienoyl-CoA => PA(i-12:0/18:2(9Z,11Z)) + Coenzyme A; enzyme: 1-Acyl-sn-glycerol-3-phosphate acyltransferase epsilon (AGPAT5)
4. Cytidine triphosphate + PA(i-12:0/18:2(9Z,11Z)) => Pyrophosphate + CDP-DG(i-12:0/18:2(9Z,11Z)); enzyme: Phosphatidate cytidylyltransferase 2 (CDS2)
5. CDP-DG(i-12:0/18:2(9Z,11Z)) + Glycerol 3-phosphate => PGP(i-12:0/18:2(9Z,11Z)) + Cytidine monophosphate; enzyme: CDP-diacylglycerol--glycerol-3-phosphate 3-phosphatidyltransferase, mitochondrial (PGS1)

Proteins:
Glycerol-3-phosphate dehydrogenase [NAD(+)], cytoplasmic (GPD1, P21695); 1-Acyl-sn-glycerol-3-phosphate acyltransferase epsilon (AGPAT5, Q9NUQ2); Phosphatidate cytidylyltransferase 2 (CDS2, O95674); CDP-diacylglycerol--glycerol-3-phosphate 3-phosphatidyltransferase, mitochondrial (PGS1, Q32NB8); Phosphatidylglycerophosphatase and protein-tyrosine phosphatase 1 (PTPMT1, Q8WUK0); Cardiolipin synthase (CRLS1, Q9UJA2); Glycerol-3-phosphate acyltransferase

Genes in the diagram:
GPAM

Metabolites:
(9Z,11Z)-Octadecadienoyl-CoA; CDP-DG(i-12:0/18:2(9Z,11Z)); CDP-DG(i-19:0/a-15:0); Coenzyme A; Cytidine monophosphate; Cytidine triphosphate; Dihydroxyacetone phosphate; Glycerol 3-phosphate; Hydrogen Ion; Isododecanoyl-CoA; LysoPA(i-12:0/0:0); NAD; NADH; PA(i-12:0/18:2(9Z,11Z)); PG(16:0/16:0); PGP(i-12:0/18:2(9Z,11Z)); Phosphate; Pyrophosphate; Water

Description:
Cardiolipin (CL) is an important component of the inner mitochondrial membrane where it constitutes about 20% of the total lipid composition. It is essential for the optimal function of numerous enzymes that are involved in mitochondrial energy metabolism (Wikipedia). Cardiolipin biosynthesis occurs mainly in the mitochondria, but there also exists an alternative synthesis route for CDP-diacylglycerol that takes place in the endoplasmic reticulum. This second route may supplement this pathway. All membrane-localized enzymes are coloured dark green in the image. First, dihydroxyacetone phosphate (or glycerone phosphate) from glycolysis is used by the cytosolic enzyme glycerol-3-phosphate dehydrogenase [NAD(+)] to synthesize sn-glycerol 3-phosphate. Second, the mitochondrial outer membrane enzyme glycerol-3-phosphate acyltransferase esterifies an acyl-group to the sn-1 position of sn-glycerol 3-phosphate to form 1-acyl-sn-glycerol 3-phosphate (lysophosphatidic acid or LPA). Third, the enzyme 1-acyl-sn-glycerol-3-phosphate acyltransferase converts LPA into phosphatidic acid (PA or 1,2-diacyl-sn-glycerol 3-phosphate) by esterifying an acyl-group to the sn-2 position of the glycerol backbone. PA is then transferred to the inner mitochondrial membrane to continue cardiolipin synthesis. Fourth, magnesium-dependent phosphatidate cytidylyltransferase catalyzes the conversion of PA into CDP-diacylglycerol. Fifth, CDP-diacylglycerol--glycerol-3-phosphate 3-phosphatidyltransferase synthesizes phosphatidylglycerophosphate (PGP). Sixth, phosphatidylglycerophosphatase and protein-tyrosine phosphatase dephosphorylates PGP to form phosphatidylglycerol (PG). Last, cardiolipin synthase catalyzes the synthesis of cardiolipin by transferring a phosphatidyl group from a second CDP-diacylglycerol to PG. It requires a divalent metal cation cofactor.

References:
PMID 16678169, PMID 21173190, PMID 22409430, PMID 18238778, PMID 24549054, PMID 7772607, PMID 14702039, PMID 17974005